1898206.0 (lanl/friendlyNets): biotin biosynthesis I
Organism: Spirochaetaceae bacterium
4 reactions and 9 genes.
The model file names no subsystems; reactions are grouped by the subsystem or pathway that their identifiers have in BiGG, VMH, KEGG or MetaCyc, so a group may be only a fragment of its pathway.

reaction | equation | compartment | EC | gene rule | PMID
3-oxo-glutaryl-[acp] methyl ester synthase | Malonyl-acp-methyl-ester + Malonyl-acyl-carrierprotein- <=> 3-Ketoglutaryl-ACP-methyl-ester + CO2 + ACP | cytosol | - | UCF95931.1 | -
RXN-11477 | 3-Hydroxyglutaryl-ACP-methyl-ester => Enoylglutaryl-ACP-methyl-esters + H2O | cytosol | 4.2.1.59 | UCG00012.1 | -
3-oxo-pimeloyl-[acp] methyl ester reductase | 3-Ketopimeloyl-ACP-methyl-esters + NADPH + H+ <=> NADP + 3-hydroxypimeloyl-ACP-methyl-esters | cytosol | 1.1.1.100 | UCF96460.1 or UCF96915.1 or UCF95932.1 or UCF96461.1 or UCF96372.1 or UCF97805.1 or UCF96080.1 | -
RXN-11481 | 3-hydroxypimeloyl-ACP-methyl-esters => Enoylpimeloyl-ACP-methyl-esters + H2O | cytosol | 4.2.1.59 | UCG00012.1 | -